One subsystem of PJ (cumbof/muODE), a genome-scale metabolic model of an organism or community that the file does not name: 13 reactions and 10 genes.

reaction | equation | compartment | EC | gene rule | PMID
ATP phosphohydrolase (disaccharide-importing) | H2O [cytosol] + ATP [cytosol] + LACT [extracellular space] -> Phosphate [cytosol] + H+ [cytosol] + ADP [cytosol] + LACT [cytosol] | several | 7.5.2.2 | CP102285_1_990 | -
Lactose galactohydrolase | H2O + LACT -> D-Glucose + Galactose | cytosol | 3.2.1.108 | CP102285_1_1579 or CP102285_1_1673 or CP102285_1_2014 or CP102285_1_2206 or CP102285_1_3653 or CP102285_1_3747 or CP102285_1_449 or CP102285_1_467 or CP102285_1_810 | -
Lactose galactohydrolase | H2O + LACT -> Galactose + ALPHA-D-GLUCOSE | cytosol | 3.2.1.108 | CP102285_1_1579 or CP102285_1_1673 or CP102285_1_2014 or CP102285_1_2206 or CP102285_1_3653 or CP102285_1_3747 or CP102285_1_449 or CP102285_1_467 or CP102285_1_810 | -
Lactose galactohydrolase | H2O + LACT -> beta D-Galactose + ALPHA-D-GLUCOSE | cytosol | 3.2.1.108 | CP102285_1_1579 or CP102285_1_1673 or CP102285_1_2014 or CP102285_1_2206 or CP102285_1_3653 or CP102285_1_467 or CP102285_1_810 | -
Lactase | H2O + LACT -> beta-D-Glucose + beta D-Galactose | cytosol | 3.2.1.108 | CP102285_1_1579 or CP102285_1_1673 or CP102285_1_2014 or CP102285_1_2206 or CP102285_1_3653 or CP102285_1_467 or CP102285_1_810 | -
ATP phosphohydrolase (disaccharide-importing) | H2O [cytosol] + ATP [cytosol] + Amylotriose [extracellular space] -> Phosphate [cytosol] + H+ [cytosol] + ADP [cytosol] + Amylotriose [cytosol] | several | 7.5.2.1 | CP102285_1_990 | -
ATP phosphohydrolase (disaccharide-importing) | H2O [cytosol] + ATP [cytosol] + Maltoheptaose [extracellular space] -> Phosphate [cytosol] + H+ [cytosol] + ADP [cytosol] + Maltoheptaose [cytosol] | several | 7.5.2.2 | CP102285_1_990 | -
ATP phosphohydrolase (disaccharide-importing) | H2O [cytosol] + ATP [cytosol] + TRHL [extracellular space] -> Phosphate [cytosol] + H+ [cytosol] + ADP [cytosol] + TRHL [cytosol] | several | 3.6.3.18 | CP102285_1_990 | -
ATP phosphohydrolase (disaccharide-importing) | H2O [cytosol] + ATP [cytosol] + Stachyose [extracellular space] -> Phosphate [cytosol] + H+ [cytosol] + ADP [cytosol] + Stachyose [cytosol] | several | 3.6.3.18 | CP102285_1_990 | -
ATP phosphohydrolase (lbeta-lactose importing) | H2O [cytosol] + ATP [cytosol] + beta-Lactose [extracellular space] -> Phosphate [cytosol] + H+ [cytosol] + ADP [cytosol] + beta-Lactose [cytosol] | several | 7.5.2.2 | CP102285_1_990 | -
Lactose galactohydrolase | H2O + beta-Lactose -> beta-D-Glucose + beta D-Galactose | cytosol | 3.2.1.108 | CP102285_1_1579 or CP102285_1_1673 or CP102285_1_2014 or CP102285_1_2206 or CP102285_1_3653 or CP102285_1_467 or CP102285_1_810 | -
Lactose galactohydrolase | H2O + beta-Lactose -> D-Glucose + Galactose | cytosol | 3.2.1.108 | CP102285_1_1579 or CP102285_1_1673 or CP102285_1_2014 or CP102285_1_2206 or CP102285_1_3653 or CP102285_1_467 or CP102285_1_810 | -
Lacto-N-biose ABC transporter | H2O [cytosol] + ATP [cytosol] + Lacto-N-biose [extracellular space] -> Phosphate [cytosol] + H+ [cytosol] + ADP [cytosol] + Lacto-N-biose [cytosol] | several | 7.5.2.2 | CP102285_1_990 | -

Genes: CP102285_1_1579, CP102285_1_1673, CP102285_1_2014, CP102285_1_2206, CP102285_1_3653, CP102285_1_3747, CP102285_1_449, CP102285_1_467, CP102285_1_810, CP102285_1_990

Subsystem: LNT-DEGRADATION